O-Antigen nucleotide sugar biosynthesis - Prochlorococcus marinus MIT 9215
KEGG pathway pmh00541
Organism: Prochlorococcus marinus MIT 9215 (Prokaryotes > Bacteria > Cyanobacteriota > Prochlorococcus)
Genes are placed on KEGG's reference pathway by orthology. The organism may not use every step.
Class: Metabolism > Glycan biosynthesis and metabolism

dTDP-L-Rha biosynthesis, Glc-1P => dTDP-L-Rha (module M00793, complete in this genome):
(1) D-Glucose 1-phosphate => dTDP-glucose. dTTP + D-Glucose 1-phosphate <=> Diphosphate + dTDP-glucose (R02328, EC 2.7.7.24). Catalysed by glucose-1-phosphate thymidylyltransferase: P9215_14411.
(2) dTDP-glucose => dTDP-4-oxo-6-deoxy-D-glucose. dTDP-glucose <=> dTDP-4-oxo-6-deoxy-D-glucose + H2O (R06513, EC 4.2.1.46). Catalysed by dTDP-glucose 4,6-dehydratase: rfbB (P9215_14531).
(3) dTDP-4-oxo-6-deoxy-D-glucose <=> dTDP-4-dehydro-beta-L-rhamnose (R06514, EC 5.1.3.13). Catalysed by dTDP-4-dehydrorhamnose 3,5-epimerase: P9215_14421, rfbC (P9215_14511).
(4) dTDP-4-dehydro-beta-L-rhamnose => dTDP-L-rhamnose. dTDP-L-rhamnose + NADP+ <=> dTDP-4-dehydro-beta-L-rhamnose + NADPH + H+ (R02777, EC 1.1.1.133). Catalysed by dTDP-4-dehydrorhamnose reductase: rfbD (P9215_14521).

GDP-D-Rha biosynthesis, GDP-Man => GDP-D-Rha (module M01018, complete in this genome):
(1) GDP-mannose => GDP-4-dehydro-6-deoxy-D-mannose. GDP-mannose <=> GDP-4-dehydro-6-deoxy-D-mannose + H2O (R00888, EC 4.2.1.47). Catalysed by GDPmannose 4,6-dehydratase: gmd (P9215_14141).
(2) GDP-4-dehydro-6-deoxy-D-mannose => GDP-6-deoxy-D-mannose. GDP-6-deoxy-D-mannose + NAD+ <=> GDP-4-dehydro-6-deoxy-D-mannose + NADH + H+ (R03397, EC 1.1.1.281). Catalysed by GDP-4-dehydro-6-deoxy-D-mannose reductase: P9215_14361. Alternatively: GDP-6-deoxy-D-mannose + NADP+ <=> GDP-4-dehydro-6-deoxy-D-mannose + NADPH + H+ (R03399, EC 1.1.1.281). Catalysed by GDP-4-dehydro-6-deoxy-D-mannose reductase: P9215_14361.

GDP-DDmanHep biosynthesis, sedoheptulose-7P => GDP-DDmanHep (module M01028, partly present):
(1) Sedoheptulose 7-phosphate => D-glycero-alpha-D-manno-Heptose 7-phosphate. Reaction R09769. No gene is listed for this step.
(2) D-glycero-alpha-D-manno-Heptose 7-phosphate => D-glycero-alpha-D-manno-Heptose 1,7-bisphosphate. D-glycero-alpha-D-manno-Heptose 7-phosphate + ATP <=> D-glycero-alpha-D-manno-Heptose 1,7-bisphosphate + ADP (R09770, EC 2.7.1.168). Catalysed by D-glycero-alpha-D-manno-heptose-7-phosphate kinase: P9215_14351.
(3) D-glycero-alpha-D-manno-Heptose 1,7-bisphosphate => D-glycero-alpha-D-manno-Heptose 1-phosphate. D-glycero-alpha-D-manno-Heptose 1,7-bisphosphate + H2O <=> D-glycero-alpha-D-manno-Heptose 1-phosphate + Orthophosphate (R09771, EC 3.1.3.83). Catalysed by D-glycero-D-manno-heptose 1,7-bisphosphate phosphatase: P9215_14331.
(4) D-glycero-alpha-D-manno-Heptose 1-phosphate => GDP-D-glycero-alpha-D-manno-heptose. D-glycero-alpha-D-manno-Heptose 1-phosphate + GTP <=> GDP-D-glycero-alpha-D-manno-heptose + Diphosphate (R09772, EC 2.7.7.71). Catalysed by D-glycero-alpha-D-manno-heptose 1-phosphate guanylyltransferase: P9215_14341.

UDP-GalNAcA biosynthesis, UDP-GlcNAc => UDP-GalNAcA (module M01036, partly present):
(1) UDP-N-acetyl-alpha-D-glucosamine => UDP-N-acetyl-2-amino-2-deoxy-D-glucuronate. UDP-N-acetyl-alpha-D-glucosamine + 2 NAD+ + H2O <=> UDP-N-acetyl-2-amino-2-deoxy-D-glucuronate + 2 NADH + 2 H+ (R00421, EC 1.1.1.136). Catalysed by UDP-N-acetyl-D-glucosamine/UDP-N-acetyl-D-galactosamine dehydrogenase: wecC (P9215_14691).
(2) UDP-N-acetyl-2-amino-2-deoxy-D-glucuronate <=> UDP-N-acetyl-D-galactosaminuronic acid. Reaction R08706. No gene is listed for this step.
(3) From the substrate of step 1: UDP-N-acetyl-alpha-D-glucosamine => UDP-N-acetyl-D-galactosamine. Reaction R00418. No gene is listed for this step.
(4) UDP-N-acetyl-D-galactosamine => UDP-N-acetyl-D-galactosaminuronic acid. UDP-N-acetyl-D-galactosamine + 2 NAD+ + H2O <=> UDP-N-acetyl-D-galactosaminuronic acid + 2 NADH + 2 H+ (R06894, EC 1.1.1.-). Catalysed by UDP-N-acetyl-D-glucosamine/UDP-N-acetyl-D-galactosamine dehydrogenase: wecC.

Further reactions:
  UDP-glucose => UDP-glucuronate. UDP-glucose + H2O + 2 NAD+ <=> UDP-glucuronate + 2 NADH + 2 H+ (R00286, EC 1.1.1.22). Catalysed by UDPglucose 6-dehydrogenase: ugd (P9215_14111).
  D-glycero-beta-D-manno-Heptose 1,7-bisphosphate => D-glycero-beta-D-manno-Heptose 1-phosphate. D-glycero-beta-D-manno-Heptose 1,7-bisphosphate + H2O <=> D-glycero-beta-D-manno-Heptose 1-phosphate + Orthophosphate (R05647, EC 3.1.3.82). Catalysed by D-glycero-D-manno-heptose 1,7-bisphosphate phosphatase: P9215_14331.
  GDP-4-dehydro-6-deoxy-D-mannose => GDP-L-fucose. GDP-L-fucose + NADP+ <=> GDP-4-dehydro-6-deoxy-D-mannose + NADPH + H+ (R05692, EC 1.1.1.271). Catalysed by GDP-L-fucose synthase: wcaG (P9215_14311).
  D-Mannose 1-phosphate <=> GDP-mannose. GTP + D-Mannose 1-phosphate <=> Diphosphate + GDP-mannose (R00885, EC 2.7.7.13). Catalysed by mannose-1-phosphate guanylyltransferase: manC (P9215_14171).
  D-Glucose 1-phosphate <=> UDP-glucose. UTP + D-Glucose 1-phosphate <=> Diphosphate + UDP-glucose (R00289, EC 2.7.7.9). Catalysed by UTP---glucose-1-phosphate uridylyltransferase: gcd1 (P9215_01691).
  N-Acetyl-alpha-D-glucosamine 1-phosphate => UDP-N-acetyl-alpha-D-glucosamine. UTP + N-Acetyl-alpha-D-glucosamine 1-phosphate <=> Diphosphate + UDP-N-acetyl-alpha-D-glucosamine (R00416, EC 2.7.7.23). Catalysed by bifunctional UDP-N-acetylglucosamine pyrophosphorylase / glucosamine-1-phosphate N-acetyltransferase: glmU (P9215_06931).

Modules complete in this genome:
  dTDP-L-Rha biosynthesis, Glc-1P => dTDP-L-Rha (M00793)
  GDP-L-Fuc biosynthesis, GDP-Man => GDP-L-Fuc (M01016)
  GDP-D-Rha biosynthesis, GDP-Man => GDP-D-Rha (M01018)
